One subsystem of Gut microbiome atlas model msp_0956, a genome-scale metabolic model of Fusobacterium sp. clos 1 1 (metagenomic species pangenome msp_0956): 17 reactions.
The model file names no subsystems; reactions are grouped by the subsystem or pathway that their identifiers have in BiGG, VMH, KEGG or MetaCyc, so a group may be only a fragment of its pathway.

1. CTP:N-acylneuraminate cytidylyltransferase, EC 2.7.7.43
   CTP + Neu5Ac => PPi + CMP-N-acetylneuraminate  (cytosol)

2. N-Acetylneuraminate pyruvate-lyase, EC 4.1.3.3
   Neu5Ac <=> Pyruvate + N-Acetyl-D-mannosamine  (cytosol)

3. D-Glucosamine 1-phosphate 1,6-phosphomutase, EC 5.4.2.10, 5.4.2.2
   D-Glucosamine1-phosphate <=> D-Glucosamine phosphate  (cytosol)

4. D-Glucosamine-6-phosphate ketol-isomerase(deaminating), EC 3.5.99.6
   H2O + D-Glucosamine phosphate <=> NH3 + D-fructose-6-phosphate  (cytosol)

5. CTP:N-acylneuraminate cytidylyltransferase, EC 2.7.7.43
   CTP + NeuNGc => PPi + CMP-NeuNGc  (cytosol)

6. Acetyl-CoA:D-glucosamine-1-phosphate N-acetyltransferase, EC 2.3.1.157, 2.3.1.4
   Acetyl-CoA + D-Glucosamine1-phosphate => CoA + H+ + N-Acetyl-D-glucosamine1-phosphate  (cytosol)

7. UTP:N-acetyl-alpha-D-glucosamine-1-phosphate uridylyltransferase, EC 2.7.7.23
   UTP + N-Acetyl-D-glucosamine1-phosphate <=> PPi + UDP-N-acetylglucosamine  (cytosol)

8. UDP-N-acetyl-D-glucosamine 4-epimerase, EC 5.1.3.7
   UDP-N-acetylglucosamine <=> UDP-N-acetyl-D-galactosamine  (cytosol)

9. Phosphoenolpyruvate:UDP-N-acetyl-D-glucosamine, EC 2.5.1.7
   UDP-N-acetylglucosamine + Phosphoenolpyruvate <=> Phosphate + H+ + UDP-N-acetylglucosamine enolpyruvate  (cytosol)

10. UDP-N-acetylmuramate:NADP+ oxidoreductase, EC 1.1.1.158
   NADH + H+ + UDP-N-acetylglucosamine enolpyruvate => NAD + UDP-MurNAc  (cytosol)

11. UDP-N-acetylmuramate:NADP+ oxidoreductase, EC 1.1.1.158
   NADPH + H+ + UDP-N-acetylglucosamine enolpyruvate => NADP + UDP-MurNAc  (cytosol)

12. Protein-N(pai)-phosphohistidine:sugar N(pai)-phosphotransferase, EC 2.7.1.69
   H+ + N-Acetyl-D-glucosamine + Protein N-pros-phosphohistidine => N-Acetyl-D-glucosamine 6-phosphate + Protein histidine  (cytosol)

13. N-Acetyl-D-glucosamine-6-phosphate amidohydrolase, EC 3.5.1.25
   H2O + N-Acetyl-D-glucosamine 6-phosphate => Acetate + D-Glucosamine phosphate  (cytosol)

14. N-Acetyl-D-glucosamine 6-phosphate 2-epimerase, EC 5.1.3.9
   N-Acetyl-D-glucosamine 6-phosphate <=> N-Acetylmannosamine 6-phosphate  (cytosol)

15. Protein-N(pai)-phosphohistidine:sugar N(pai)-phosphotransferase, EC 2.7.1.69
   N-Acetylmuramate + Protein N-pros-phosphohistidine <=> Protein histidine + MurNAc 6-phosphate  (cytosol)

16. N-acetylmuramate 6-phosphate hydrolase, EC 4.2.1.126
   H2O + MurNAc 6-phosphate => D-Lactate + N-Acetyl-D-glucosamine 6-phosphate  (cytosol)

17. rxn07476, EC 2.7.8.-
   Undecaprenylphosphate + UDP-L-Ara4FN <=> UDP + Undecaprenyl phosphate alpha-L-Ara4FN  (cytosol)

Subsystem: Amino sugar and nucleotide sugar metabolism